A KEGG organism pathway
Organism: Escherichia coli O139:H28 E24377A (ETEC) (Prokaryotes > Bacteria > Enterobacteria > Escherichia)
Derived from the reference map by orthology, which does not show that the pathway is active here.

## Reactions
* Succinate + Quinone => Fumarate + Hydroquinone. Quinone + Succinate <=> Hydroquinone + Fumarate (R02164, EC 1.3.5.1). Catalysed by succinate dehydrogenase flavoprotein subunit: sdhA (EcE24377A_0750); succinate dehydrogenase iron-sulfur subunit: sdhB (EcE24377A_0751); succinate dehydrogenase cytochrome b subunit: sdhC (EcE24377A_0748); succinate dehydrogenase membrane anchor subunit: sdhD (EcE24377A_0749); succinate dehydrogenase flavoprotein subunit: frdA (EcE24377A_4713); succinate dehydrogenase iron-sulfur subunit: frdB (EcE24377A_4712); succinate dehydrogenase subunit C: frdC (EcE24377A_4711); succinate dehydrogenase subunit D: frdD (EcE24377A_4710).
* Ubiquinone + NADH + H+ => Ubiquinol + NAD+. Ubiquinone + NADH + H+ + 4 H+ <=> Ubiquinol + NAD+ + 4 H+ (R11945, EC 7.1.1.2). Catalysed by NADH-quinone oxidoreductase subunit A: nuoA (EcE24377A_2581); NADH-quinone oxidoreductase subunit B: nuoB (EcE24377A_2580); NADH-quinone oxidoreductase subunit E: nuoE (EcE24377A_2578); NADH-quinone oxidoreductase subunit F: nuoF (EcE24377A_2577); NADH-quinone oxidoreductase subunit G: nuoG (EcE24377A_2576); NADH-quinone oxidoreductase subunit H: nuoH (EcE24377A_2575); NADH-quinone oxidoreductase subunit I: nuoI (EcE24377A_2574); NADH-quinone oxidoreductase subunit J: nuoJ (EcE24377A_2573); NADH-quinone oxidoreductase subunit K: nuoK (EcE24377A_2572); NADH-quinone oxidoreductase subunit L: nuoL (EcE24377A_2571); NADH-quinone oxidoreductase subunit M: nuoM (EcE24377A_2570); NADH-quinone oxidoreductase subunit N: nuoN (EcE24377A_2569); NADH-quinone oxidoreductase subunit C/D: nuoC (EcE24377A_2579).

## Other genes on the map
* ndh (EcE24377A_1231): NADH dehydrogenase [K03885; EC 1.6.5.9]
* cyoE (EcE24377A_0463): protoheme IX farnesyltransferase [K02257; EC 2.5.1.141]
* cyoD (EcE24377A_0464): cytochrome o ubiquinol oxidase, subunit IV [K02300]
* cyoC (EcE24377A_0465): cytochrome o ubiquinol oxidase, subunit III [K02299]
* cyoB (EcE24377A_0466): cytochrome o ubiquinol oxidase, subunit I [K02298; EC 7.1.1.3]
* cyoA (EcE24377A_0467): cytochrome o ubiquinol oxidase, subunit II [K02297; EC 7.1.1.3]
* cydA (EcE24377A_0761): cytochrome d ubiquinol oxidase, subunit I [K00425; EC 7.1.1.7]
* appC (EcE24377A_1093): cytochrome bd-II oxidase, subunit I [K00425; EC 7.1.1.7]
* cydB (EcE24377A_0762): cytochrome d ubiquinol oxidase, subunit II [K00426; EC 7.1.1.7]
* appB (EcE24377A_1094): cytochrome bd-II oxidase, subunit II [K00426; EC 7.1.1.7]
* EcE24377A_0763: cyd operon protein YbgT [K00424; EC 7.1.1.7]
* EcE24377A_1095: putative cyd operon protein YbgT [K22501; EC 7.1.1.7]
* atpA (EcE24377A_4250): ATP synthase F1, alpha subunit [K02111; EC 7.1.2.2, 7.2.2.1]
* atpD (EcE24377A_4247): ATP synthase F1, beta subunit [K02112; EC 7.1.2.2, 7.2.2.1]
* atpG (EcE24377A_4249): ATP synthase F1, gamma subunit [K02115]
* atpH (EcE24377A_4251): ATP synthase F1, delta subunit [K02113]
* atpC (EcE24377A_4246): ATP synthase F1, epsilon subunit [K02114]
* atpB (EcE24377A_4254): ATP synthase F0, A subunit [K02108]
* atpF (EcE24377A_4252): ATP synthase F0, B subunit [K02109]
* atpE (EcE24377A_4253): ATP synthase F0, C subunit [K02110]
* ppa (EcE24377A_4795): inorganic diphosphatase [K01507; EC 3.6.1.1]
* ppk (EcE24377A_2784): polyphosphate kinase [K00937; EC 2.7.4.1]

This pathway is Oxidative phosphorylation - Escherichia coli O139:H28 E24377A (ETEC).
KEGG pathway ecw00190
Class: Metabolism > Energy metabolism

## Modules complete in this genome
* Fumarate reductase, prokaryotes (M00150)
* Cytochrome bd ubiquinol oxidase (M00153)
* NADH:quinone oxidoreductase, prokaryotes (M00144)
* Succinate dehydrogenase, prokaryotes (M00149)
* Cytochrome o ubiquinol oxidase (M00417)
* F-type ATPase, prokaryotes and chloroplasts (M00157)
